Cardiolipin Biosynthesis CL(16:1(9Z)/14:0/18:0/14:0) (SMP0209380)

Organism: Homo sapiens
Category: Metabolite Pathway / Metabolic

Summary:
Cardiolipin (CL) is an important component of the inner mitochondrial membrane where it constitutes about 20% of the total lipid composition. It is essential for the optimal function of numerous enzymes that are involved in mitochondrial energy metabolism (Wikipedia). Cardiolipin biosynthesis occurs mainly in the mitochondria, but there also exists an alternative synthesis route for CDP-diacylglycerol that takes place in the endoplasmic reticulum. This second route may supplement this pathway. All membrane-localized enzymes are coloured dark green in the image. First, dihydroxyacetone phosphate (or glycerone phosphate) from glycolysis is used by the cytosolic enzyme glycerol-3-phosphate dehydrogenase [NAD(+)] to synthesize sn-glycerol 3-phosphate. Second, the mitochondrial outer membrane enzyme glycerol-3-phosphate acyltransferase esterifies an acyl-group to the sn-1 position of sn-glycerol 3-phosphate to form 1-acyl-sn-glycerol 3-phosphate (lysophosphatidic acid or LPA). Third, the enzyme 1-acyl-sn-glycerol-3-phosphate acyltransferase converts LPA into phosphatidic acid (PA or 1,2-diacyl-sn-glycerol 3-phosphate) by esterifying an acyl-group to the sn-2 position of the glycerol backbone. PA is then transferred to the inner mitochondrial membrane to continue cardiolipin synthesis. Fourth, magnesium-dependent phosphatidate cytidylyltransferase catalyzes the conversion of PA into CDP-diacylglycerol. Fifth, CDP-diacylglycerol--glycerol-3-phosphate 3-phosphatidyltransferase synthesizes phosphatidylglycerophosphate (PGP). Sixth, phosphatidylglycerophosphatase and protein-tyrosine phosphatase dephosphorylates PGP to form phosphatidylglycerol (PG). Last, cardiolipin synthase catalyzes the synthesis of cardiolipin by transferring a phosphatidyl group from a second CDP-diacylglycerol to PG. It requires a divalent metal cation cofactor.

Reactions among these elements:
1. Dihydroxyacetone phosphate + NADH => Glycerol 3-phosphate + NAD; catalyst: Glycerol-3-phosphate dehydrogenase [NAD(+)], cytoplasmic (GPD1)

Proteins:
Glycerol-3-phosphate dehydrogenase [NAD(+)], cytoplasmic (GPD1, P21695); 1-Acyl-sn-glycerol-3-phosphate acyltransferase epsilon (AGPAT5, Q9NUQ2); Phosphatidate cytidylyltransferase 2 (CDS2, O95674); CDP-diacylglycerol--glycerol-3-phosphate 3-phosphatidyltransferase, mitochondrial (PGS1, Q32NB8); Phosphatidylglycerophosphatase and protein-tyrosine phosphatase 1 (PTPMT1, Q8WUK0); Cardiolipin synthase (CRLS1, Q9UJA2); Glycerol-3-phosphate acyltransferase

Genes in the diagram:
GPAM

Metabolites:
CDP-DG(16:1(9Z)/14:0); CDP-DG(18:0/14:0); Coenzyme A; Cytidine monophosphate; Cytidine triphosphate; Dihydroxyacetone phosphate; Glycerol 3-phosphate; Hydrogen Ion; LysoPA(16:1(9Z)/0:0); NAD; NADH; PA(16:1(9Z)/14:0); PG(16:0/16:0); PGP(16:1(9Z)/14:0); Phosphate; Pyrophosphate; Tetradecanoyl-CoA ; Water

References:
PMID 16678169, PMID 21173190, PMID 22409430, PMID 18238778, PMID 16460752, PMID 24549054, PMID 7772607, PMID 14702039, PMID 17974005